One subsystem of Path2Models BMID000000140707, a genome-scale metabolic model of Pyrococcus yayanosii (strain CH1 / JCM 16557): 15 reactions and 16 genes.
The model assigns no subsystems; reactions are grouped by the KEGG pathway of their KEGG reaction, so a group may be only a fragment of its pathway. Arrows are two-way because the pipeline did not curate directions.

reaction | equation | compartment | EC | gene rule | PMID
Fe(II):oxygen oxidoreductase | 4 H(+) + 4 Fe(2+) + dioxygen <-> 4 Fe(3+) + 2 H2O | intracellular | 1.16.3.1 | PYCH_RS03380 | -
Magnesium-protoporphyrin IX chelatase | H2O + ATP + Mg(2+) + Protoporphyrin <-> 3 H(+) + ADP + phosphate + Mg-protoporphyrin | intracellular | 6.6.1.1 | PYCH_RS00205 or MetaCyc_GHZ0_48_MONOMER | -
L-glutamate:tRNA(Glu) ligase (AMP-forming) | ATP + L-glutamate + tRNA(Glu) <-> diphosphate(3-) + AMP + L-glutamyl-tRNA(Glu) | intracellular | 6.1.1.17, 6.1.1.24 | PYCH_RS02740 or MetaCyc_GHZ0_572_MONOMER | -
R05222 | H(+) + GTP + adenosylcobinamide phosphate(1-) <-> diphosphate(3-) + adenosylcobinamide-GDP | intracellular | 2.7.7.62 | MetaCyc_GHZ0_1772_MONOMER | -
R05223 | H(+) + GMP(3-) + adenosylcobalamin <-> adenosylcobinamide-GDP + alpha-ribazole | intracellular | 2.7.8.26 | cobS or MetaCyc_GHZ0_1770_MONOMER | -
R04594 | alpha-ribazole + phosphate <-> alpha-ribazole 5'-phosphate(2-) + H2O | intracellular | 3.1.3.73 | MetaCyc_GHZ0_1769_MONOMER | -
Nicotinate-nucleotide:dimethylbenzimidazole phospho-D-ribosyltransferase | H(+) + alpha-ribazole 5'-phosphate(2-) + nicotinate <-> 5,6-dimethylbenzimidazole + nicotinate beta-D-ribonucleotide | intracellular | 2.4.2.21 | - | -
hydrogenobyrinic-acid-a,c-diamide:cobalt cobalt-ligase (ADP-forming) | H2O + ATP + Co(2+) + hydrogenobyrinate a,c-diamide <-> 3 H(+) + ADP + phosphate + cob(II)yrinic acid a,c diamide(4-) | intracellular | 6.6.1.2 | cobN | -
ATP:cob(I)yrinic acid-a,c-diamide Cobeta-adenosyltransferase | H(+) + ATP + Cob(I)yrinate a,c diamide <-> adenosylcob(III)yrinate a,c-diamide + triphosphate(4-) | intracellular | 2.5.1.17 | cobO | -
R05225 | 4 H(+) + 4 ADP + adenosylcobyrate + 4 L-glutamate + 4 phosphate <-> adenosylcob(III)yrinate a,c-diamide + 4 H2O + 4 ATP + 4 L-glutamine zwitterion | intracellular | 6.3.5.10 | - | -
ATP:cobinamide Cobeta-adenosyltransferase | H(+) + cob(I)inamide + ATP <-> triphosphate(4-) + adenosylcobinamide | intracellular | 2.5.1.17 | cobO or MetaCyc_GHZ0_1754_MONOMER | -
adenosylcobinamide amidohydrolase | H2O + adenosylcobinamide <-> (2R)-2-hydroxypropylammonium + adenosylcobyrate | intracellular | 3.5.1.90 | PYCH_RS08530 or cbiB | -
adenosylcobyric acid:(R)-1-aminopropan-2-ol ligase (ADP-forming) | H(+) + adenosylcobinamide + ADP + phosphate <-> (2R)-2-hydroxypropylammonium + ATP + adenosylcobyrate | intracellular | 6.3.1.10 | cbiB or PYCH_RS08530 | -
adenosylcobyric acid:(R)-1-aminopropan-2-yl phosphate ligase | H(+) + ADP + adenosylcobinamide phosphate(1-) + phosphate <-> (R)-1-ammoniopropan-2-yl phosphate(1-) + ATP + adenosylcobyrate | intracellular | 6.3.1.10 | cbiB or MetaCyc_GHZ0_826_MONOMER | -
ATP:cob(I)alamin Co-beta-adenosyltransferase | H(+) + ATP + cob(I)alamin <-> triphosphate(4-) + adenosylcobalamin | intracellular | 2.5.1.17 | MetaCyc_GHZ0_690_MONOMER or MetaCyc_GHZ0_1754_MONOMER | -

Genes: PYCH_RS03380, PYCH_RS00205, MetaCyc_GHZ0_48_MONOMER, PYCH_RS02740, MetaCyc_GHZ0_572_MONOMER, cobN, cobO, PYCH_RS08530, cbiB, MetaCyc_GHZ0_1754_MONOMER, cobS, MetaCyc_GHZ0_1770_MONOMER, MetaCyc_GHZ0_826_MONOMER, MetaCyc_GHZ0_1772_MONOMER, MetaCyc_GHZ0_1769_MONOMER, MetaCyc_GHZ0_690_MONOMER

Subsystem: Porphyrin and chlorophyll metabolism